AGORA 1.03 Exiguobacterium aurantiacum DSM 6208: Cell wall biosynthesis
Organism: Exiguobacterium aurantiacum DSM 6208
54 reactions and 28 genes.

1. R07384 (CDPEAS)
   CMP + 2 H+ + Plasmenylethanolamine <=> 1-Alkenyl-2-acylglycerol + CDP-ethanolamine(1-)  (cytosol)
   Genes: g.241173.CDS.2089

2. CDP-glycerol polyglycerophosphate glycerophosphotransferase (CDPGLYCGPT)
   N-Acetyl-beta-D-mannosaminyl-1,4-N-acetyl-D- glucosaminyldiphosphoundecaprenol + 45 CDPglycerol <=> 45 CMP + 45 H+ + Prenol-45n teichoic acid  (cytosol)
   Genes: unknown gene

3. D-alanine-polyphosphoribitol ligase (ALAPGPL)
   45 D-alanine + 45 ATP + Prenol-45n teichoic acid => 45 AMP + 45 H2O + 45 Diphosphate + Prenol-45n teichoic acid-alanine substituted  (cytosol)
   Genes: unknown gene

4. Teichoic acid D-alanine substituted export (TECAAE)
   Peptidoglycan polymer (n-1 subunits) + Prenol-45n teichoic acid-alanine substituted <=> glycerol teichoic acid (n=45), linked, D-ala substituted + Undecaprenyl phosphate  (cytosol)
   Genes: g.241173.CDS.1148 and g.241173.CDS.1368

5. UDP-N-acetylglucosamine:undecaprenylphosphate N-acetylglucosamine -1-phosphate transferase (ACGAMT)
   UDP-N-acetyl-alpha-D-glucosamine(2-) + Undecaprenyl phosphate => UMP + Undecaprenyl diphospho N-acetyl-glucosamine  (cytosol)
   Genes: g.241173.CDS.1242

6. Minor teichoic acid synthesis (n=30) (TECA4S)
   H2O + 30 UDP-N-acetyl-D-galactosamine(2-) + 30 UDPglucose <=> minor teichoic acid (acetylgalactosamine glucose phosphate, n=30) + 30 UDP + 30 UMP  (cytosol)
   Genes: unknown gene

7. phospho-N-acetylmuramoyl-pentapeptide-transferase (gamma-glutamate) (PAPPT2), EC 2.7.8.13
   UDP-N-acetylmuramoyl-L-alanyl-gamma-D-glutamyl-L-lysyl-D-alanyl-D-alanine + Undecaprenyl phosphate => Undecaprenyl-diphospho-N-acetylmuramoyl-L-alanyl-gamma-D-glutamyl-L-lysyl-D-alanyl-D-alanine + UMP  (cytosol)
   Genes: g.241173.CDS.2089

8. UDP-N-acetylglucosamine-N-acetylmuramyl-(pentapeptide)pyrophosphoryl-undecaprenol N-acetylglucosamine transferase (UAGPT2), EC 2.4.1.227
   Undecaprenyl-diphospho-N-acetylmuramoyl-L-alanyl-gamma-D-glutamyl-L-lysyl-D-alanyl-D-alanine + UDP-N-acetyl-alpha-D-glucosamine(2-) => H+ + Undecaprenyl-diphospho-N-acetylmuramoyl-(N-acetylglucosamine)-L-alanyl-gamma-D-glutamyl-L-lysyl-D-alanyl-D-alanine + UDP  (cytosol)
   Genes: g.241173.CDS.2572

9. glutamine synthetase (uaaGgla) (GLNSP2), EC 6.3.1.2, 6.3.5.-
   ATP + Ammonium + Undecaprenyl-diphospho-N-acetylmuramoyl-(N-acetylglucosamine)-L-alanyl-gamma-D-glutamyl-L-lysyl-D-alanyl-D-alanine => ADP + H+ + phosphate + Undecaprenyl-diphospho-N-acetylmuramoyl-(N-acetylglucosamine)-L-alanyl-D-isoglutaminyl-L-lysyl-D-alanyl-D-alanine  (cytosol)
   Genes: g.241173.CDS.1509 or g.241173.CDS.1789

10. phospho-N-acetylmuramoyl-pentapeptide-transferase (meso-2,6-diaminopimelate) (PAPPT3), EC 2.7.8.13
   Undecaprenyl phosphate + UDP-N-acetylmuramoyl-L-alanyl-D-glutamyl-meso-2,6-diaminopimeloyl-D-alanyl-D-alanine => Undecaprenyl-diphospho-N-acetylmuramoyl-L-alanyl-D-glutamyl-meso-2,6-diaminopimeloyl-D-alanyl-D-alanine + UMP  (cytosol)
   Genes: g.241173.CDS.2089

11. UDP-N-acetylglucosamine-N-acetylmuramyl-(pentapeptide)pyrophosphoryl-undecaprenol N-acetylglucosamine transferase (UAGPT3), EC 2.4.1.227
   UDP-N-acetyl-alpha-D-glucosamine(2-) + Undecaprenyl-diphospho-N-acetylmuramoyl-L-alanyl-D-glutamyl-meso-2,6-diaminopimeloyl-D-alanyl-D-alanine => H+ + Undecaprenyl-diphospho-N-acetylmuramoyl-(N-acetylglucosamine)-L-ala-D-glu-meso-2,6-diaminopimeloyl-D-ala-D-ala + UDP  (cytosol)
   Genes: g.241173.CDS.2572

12. glutamine synthetase (uaagmda) (GLNSP3), EC 6.3.1.2
   ATP + Ammonium + Undecaprenyl-diphospho-N-acetylmuramoyl-(N-acetylglucosamine)-L-ala-D-glu-meso-2,6-diaminopimeloyl-D-ala-D-ala => ADP + H+ + phosphate + Undecaprenyl-diphospho-N-acetylmuramoyl-(N-acetylglucosamine)-L-alanyl-D-glutaminyl-meso-2,6-diaminopimeloyl-D-alanyl-D-alanine  (cytosol)
   Genes: g.241173.CDS.1789 or g.241173.CDS.1509

13. Peptidoglycan subunit synthesis (PEPGLY)
   Peptidoglycan polymer (n-1 subunits) + H+ + Undecaprenyl-diphospho-N-acetylmuramoyl-(N-acetylglucosamine)-L-ala-D-glu-meso-2,6-diaminopimeloyl-D-ala-D-ala => Peptidoglycan polymer (n subunits) + CO2 + Undecaprenyl diphosphate  (cytosol)
   Genes: g.241173.CDS.2461 or g.241173.CDS.2625 or g.241173.CDS.1880

14. undecaprenyl-diphosphatase (UDCPDP)
   H2O + Undecaprenyl diphosphate => H+ + phosphate + Undecaprenyl phosphate  (cytosol)
   Genes: g.241173.CDS.1691 or g.241173.CDS.323

15. Teichoic acid glucose substituted export (TECAGE)
   Peptidoglycan polymer (n-1 subunits) + Prenol-45n teichoic acid-glucose substituted <=> glycerol teichoic acid (n=45), linked, glucose substituted + Undecaprenyl phosphate  (cytosol)
   Genes: g.241173.CDS.1148 and g.241173.CDS.1368

16. Teichoic acid unsubstituted export (TECAUE)
   Peptidoglycan polymer (n-1 subunits) + Prenol-45n teichoic acid <=> glycerol teichoic acid (n=45), linked, unsubstituted + Undecaprenyl phosphate  (cytosol)
   Genes: g.241173.CDS.1148 and g.241173.CDS.1368

17. Polyglycerol-phosphate alpha-glucosyltransferase (PGPGT)
   Prenol-45n teichoic acid + 45 UDPglucose <=> 45 H+ + Prenol-45n teichoic acid-glucose substituted + 45 UDP  (cytosol)
   Genes: unknown gene

18. Ethanolamine ammonia-lyase (ETHAAL), EC 4.3.1.7
   Ethanolamine => acetaldehyde + Ammonium  (cytosol)
   Genes: g.241173.CDS.827

19. glucosamine-1-phosphate N-acetyltransferase (G1PACT), EC 2.3.1.157, 2.3.1.4
   Acetyl-CoA + D-Glucosamine 1-phosphate => N-Acetyl-D-glucosamine 1-phosphate + CoA + H+  (cytosol)
   Genes: g.241173.CDS.427 and g.241173.CDS.427

20. glutamine synthetase (uaaAgld) (GLNSP1), EC 6.3.1.2
   ATP + Ammonium + Undecaprenyl-diphospho-N-acetylmuramoyl-(N-acetylglucosamine)-L-alanyl-D-glutamyl-L-lysyl-D-alanyl-D-alanine => ADP + H+ + phosphate + Undecaprenyl-diphospho-N-acetylmuramoyl-(N-acetylglucosamine)-L-alanyl-D-glutaminyl-L-lysyl-D-alanyl-D-alanine  (cytosol)
   Genes: g.241173.CDS.1789 or g.241173.CDS.1509

21. Hexadecanoyl(palmitoyl)-glycerol-3-phosphate O-acyltransferase (HDG3PACT)
   Glycerol 3-phosphate + fa6coa,Iso-C16:0 CoA Isohexadecanoyl-CoA <=> 1-hexadecanoyl-sn-glycerol 3-phosphate + CoA  (cytosol)
   Genes: g.241173.CDS.1065 and (g.241173.CDS.2864 or g.241173.CDS.2421)

22. isoheptadecanoyl-UDP-glucosyltransferase (monoglucosyl) (IHDUDPMG)
   1,2-Diisoheptadecanoyl-sn-glycerol + UDPglucose <=> H+ + Monoglucosyl-1,2 diisoheptadecanoylglycerol + UDP  (cytosol)
   Genes: unknown gene

23. isoheptadecanoyl-UDP-glucosyltransferase (diglucosyl) (IHDUDPG)
   Monoglucosyl-1,2 diisoheptadecanoylglycerol + UDPglucose <=> Diglucosyl-1,2 diisoheptadecanoylglycerol + H+ + UDP  (cytosol)
   Genes: unknown gene

24. isoheptadecanoyl-lipoteichoic acid synthesis (n=24), linked, unsubstituted (TECA1SI17)
   24 CDPglycerol + Diglucosyl-1,2 diisoheptadecanoylglycerol <=> 24 CMP + 24 H+ + Isoheptadecanoyllipoteichoic acid (n=24), linked, unsubstituted  (cytosol)
   Genes: unknown gene

25. Isoheptadecanoyl-lipoteichoic acid synthesis n=24 linked glucose substituted (TECA2SI17)
   Isoheptadecanoyllipoteichoic acid (n=24), linked, unsubstituted + 24 UDPglucose <=> 24 H+ + Isoheptadecanoyllipoteichoic acid (n=24), linked, glucose substituted + 24 UDP  (cytosol)
   Genes: unknown gene

26. Isoheptadecanoyl-lipoteichoic acid synthesis n=24 unlinked D-alanine substituted (TECA3SI17)
   24 D-alanine + 24 ATP + Isoheptadecanoyllipoteichoic acid (n=24), linked, unsubstituted => 24 AMP + 24 H2O + Isoheptadecanoyllipoteichoic acid (n=24), linked, D-alanine substituted + 24 Diphosphate  (cytosol)
   Genes: unknown gene

27. isoheptadecanoyl-lipoteichoic acid synthesis (n=24), linked, N-acetylglucosamine substituted (TECA5SI17)
   Isoheptadecanoyllipoteichoic acid (n=24), linked, unsubstituted + 24 UDP-N-acetyl-alpha-D-glucosamine(2-) <=> 24 H+ + Isoheptadecanoyllipoteichoic acid (n=24), linked, N-acetyl-D-glucosamine + 24 UDP  (cytosol)
   Genes: g.241173.CDS.1242

28. phosphoglucosamine mutase (PGAMT), EC 5.4.2.10
   D-Glucosamine 1-phosphate <=> D-Glucosamine 6-phosphate  (cytosol)
   Genes: g.241173.CDS.253

29. Stearoyl-glycerol-3-phosphate O-acyltransferase (SGAT)
   Glycerol 3-phosphate + Stearoyl-CoA (n-C18:0CoA) => 1-octadecanoyl-sn-glycerol 3-phosphate + CoA  (cytosol)
   Genes: g.241173.CDS.1065 and (g.241173.CDS.2864 or g.241173.CDS.2421)

30. Stearoyl-UDP-glucosyltransferase monoglucosyl (SUDPMGT)
   1,2-Diacyl-sn-glycerol (dioctadecanoyl, n-C18:0) + UDPglucose => H+ + Monoglucosyl-1,2 distearoylglycerol + UDP  (cytosol)
   Genes: unknown gene

31. Stearoyl-UDP-glucosyltransferase diglucosyl (SUDPDGT)
   Monoglucosyl-1,2 distearoylglycerol + UDPglucose => Diglucosyl-1,2 distearoylglycerol + H+ + UDP  (cytosol)
   Genes: unknown gene

32. stearoyl-lipoteichoic acid synthesis (n=24), linked, unsubstituted (TECA1S180)
   24 CDPglycerol + Diglucosyl-1,2 distearoylglycerol <=> 24 CMP + 24 H+ + Stearoyllipoteichoic acid (n=24), linked, unsubstituted  (cytosol)
   Genes: unknown gene

33. Stearoyl-lipoteichoic acsd synthesis n=24 linked glucose substituted (TECA2S180)
   Stearoyllipoteichoic acid (n=24), linked, unsubstituted + 24 UDPglucose <=> 24 H+ + Stearoyllipoteichoic acid (n=24), linked, glucose substituted + 24 UDP  (cytosol)
   Genes: unknown gene

34. Stearoyl-lipoteichoic acid synthesis n=24 unlinked D-alanine substituted (TECA3S180)
   24 D-alanine + 24 ATP + Stearoyllipoteichoic acid (n=24), linked, unsubstituted => 24 AMP + 24 H2O + 24 Diphosphate + Stearoyllipoteichoic acid (n=24), linked, D-alanine substituted  (cytosol)
   Genes: unknown gene

35. stearoyl-lipoteichoic acid synthesis (n=24), linked, N-acetylglucosamine substituted (TECA5S180)
   Stearoyllipoteichoic acid (n=24), linked, unsubstituted + 24 UDP-N-acetyl-alpha-D-glucosamine(2-) <=> 24 H+ + Stearoyllipoteichoic acid (n=24), linked, N-acetyl-D-glucosamine + 24 UDP  (cytosol)
   Genes: g.241173.CDS.1242

36. Tetradecanoyl-CoA(myristoyl)-glycerol-3-phosphate O-acyltransferase (TDG3PACT)
   Glycerol 3-phosphate + Tetradecanoyl-CoA (n-C14:0CoA) <=> 1-tetradecanoyl-sn-glycerol 3-phosphate + CoA  (cytosol)
   Genes: g.241173.CDS.1065 and (g.241173.CDS.2864 or g.241173.CDS.2421)

37. dTDP-4-amino-4,6-dideoxy-D-glucose transaminase (TDPAGTA), EC 2.6.1.59
   dTDP-4-dehydro-6-deoxy-alpha-D-glucose(2-) + L-glutamate(1-) => 2-Oxoglutarate + dTDP-4-amino-4,6-dideoxy-D-galactose  (cytosol)
   Genes: g.241173.CDS.1523

38. anteisoheptadecanoyl-lipoteichoic acid synthesis (n=24), linked, unsubstituted (TECA1SAI17)
   24 CDPglycerol + Diglucosyl-1,2 dianteisoheptadecanoylglycerol <=> Anteisoheptadecanoyllipoteichoic acid (n=24), linked, unsubstituted + 24 CMP + 24 H+  (cytosol)
   Genes: unknown gene

39. Anteisoheptadecanoyl-lipoteichoic acid synthesis n=24 linked glucose substituted (TECA2SAI17)
   Anteisoheptadecanoyllipoteichoic acid (n=24), linked, unsubstituted + 24 UDPglucose <=> Anteisoheptadecanoyllipoteichoic acid (n=24), linked, glucose substituted + 24 H+ + 24 UDP  (cytosol)
   Genes: unknown gene

40. Anteisoheptadecanoyl-lipoteichoic acid synthesis n=24 unlinked D-alanine substituted (TECA3SAI17)
   Anteisoheptadecanoyllipoteichoic acid (n=24), linked, unsubstituted + 24 D-alanine + 24 ATP => Anteisoheptadecanoyllipoteichoic acid (n=24), linked, D-alanine substituted + 24 AMP + 24 H2O + 24 Diphosphate  (cytosol)
   Genes: unknown gene

41. anteisoheptadecanoyl-lipoteichoic acid synthesis (n=24), linked, N-acetylglucosamine substituted (TECA5SAI17)
   Anteisoheptadecanoyllipoteichoic acid (n=24), linked, unsubstituted + 24 UDP-N-acetyl-alpha-D-glucosamine(2-) <=> Anteisoheptadecanoyllipoteichoic acid (n=24), linked, N-acetyl-D-glucosamine + 24 H+ + 24 UDP  (cytosol)
   Genes: g.241173.CDS.1242

42. myristoyl-lipoteichoic acid synthesis (n=24), linked, N-acetylglucosamine substituted (TECA5S140)
   Myristoyllipoteichoic acid (n=24), linked, unsubstituted + 24 UDP-N-acetyl-alpha-D-glucosamine(2-) <=> 24 H+ + Myristoyllipoteichoic acid (n=24), linked, N-acetyl-D-glucosamine + 24 UDP  (cytosol)
   Genes: g.241173.CDS.1242

43. palmitoyl-lipoteichoic acid synthesis (n=24), linked, N-acetylglucosamine substituted (TECA5S160)
   Palmitoyllipoteichoic acid (n=24), linked, unsubstituted + 24 UDP-N-acetyl-alpha-D-glucosamine(2-) <=> 24 H+ + Palmitoyllipoteichoic acid (n=24), linked, N-acetyl-D-glucosamine + 24 UDP  (cytosol)
   Genes: g.241173.CDS.1242

44. anteisopentadecanoyl-lipoteichoic acid synthesis (n=24), linked, N-acetylglucosamine substituted (TECA5SAI15)
   Anteisopentadecanoyllipoteichoic acid (n=24), linked, unsubstituted + 24 UDP-N-acetyl-alpha-D-glucosamine(2-) <=> Anteisopentadecanoyllipoteichoic acid (n=24), linked, N-acetyl-D-glucosamine + 24 H+ + 24 UDP  (cytosol)
   Genes: g.241173.CDS.1242

45. isotetradecanoyl-lipoteichoic acid synthesis (n=24), linked, N-acetylglucosamine substituted (TECA5SI14)
   Isotetradecanoyllipoteichoic acid (n=24), linked, unsubstituted + 24 UDP-N-acetyl-alpha-D-glucosamine(2-) <=> 24 H+ + Isotetradecanoyllipoteichoic acid (n=24), linked, N-acetyl-D-glucosamine + 24 UDP  (cytosol)
   Genes: g.241173.CDS.1242

46. isopentadecanoyl-lipoteichoic acid synthesis (n=24), linked, N-acetylglucosamine substituted (TECA5SI15)
   Isopentadecanoyllipoteichoic acid (n=24), linked, unsubstituted + 24 UDP-N-acetyl-alpha-D-glucosamine(2-) <=> 24 H+ + Isopentadecanoyllipoteichoic acid (n=24), linked, N-acetyl-D-glucosamine + 24 UDP  (cytosol)
   Genes: g.241173.CDS.1242

47. isohexadecanoyl-lipoteichoic acid synthesis (n=24), linked, N-acetylglucosamine substituted (TECA5SI16)
   Isohexadecanoyllipoteichoic acid (n=24), linked, unsubstituted + 24 UDP-N-acetyl-alpha-D-glucosamine(2-) <=> 24 H+ + Isohexadecanoyllipoteichoic acid (n=24), linked, N-acetyl-D-glucosamine + 24 UDP  (cytosol)
   Genes: g.241173.CDS.1242

48. UDP-N-acetylenolpyruvoylglucosamine reductase (UAPGR), EC 1.3.1.98
   H+ + NADPH + UDP-N-acetyl-3-O-(1-carboxyvinyl)-D-glucosamine => NADP+ + UDP-N-acetylmuramate  (cytosol)
   Genes: g.241173.CDS.95

49. UDP-N-acetylmuramoyl-L-alanine synthetase (UAMAS), EC 6.3.2.8
   L-alanine + ATP + UDP-N-acetylmuramate => ADP + H+ + phosphate + UDP-N-acetylmuramoyl-L-alanine  (cytosol)
   Genes: g.241173.CDS.1855

50. UDP-N-acetylmuramoyl-L-alanyl-D-glutamate synthetase (UAMAGS), EC 6.3.2.9
   ATP + D-Glutamate + UDP-N-acetylmuramoyl-L-alanine => ADP + H+ + phosphate + UDP-N-acetylmuramoyl-L-alanyl-D-glutamate  (cytosol)
   Genes: g.241173.CDS.2680

51. UDP-N-acetylmuramoyl-L-alanyl-D-glutamyl-meso-2,6-diaminopimelate synthetase (UAAGDS), EC 6.3.2.13
   meso-2,6-Diaminoheptanedioate + ATP + UDP-N-acetylmuramoyl-L-alanyl-D-glutamate => ADP + H+ + phosphate + UDP-N-acetylmuramoyl-L-alanyl-D-gamma-glutamyl-meso-2,6-diaminopimelate  (cytosol)
   Genes: g.241173.CDS.896 or g.241173.CDS.2489 or g.241173.CDS.1260

52. UDP-N-acetylmuramoyl-L-alanyl-D-glutamyl-meso-2,6-diaminopimeloyl-D-alanyl-D-alanine synthetase (UGMDDS), EC 6.3.2.10
   D-Alanyl-D-alanine + ATP + UDP-N-acetylmuramoyl-L-alanyl-D-gamma-glutamyl-meso-2,6-diaminopimelate => ADP + H+ + phosphate + UDP-N-acetylmuramoyl-L-alanyl-D-glutamyl-meso-2,6-diaminopimeloyl-D-alanyl-D-alanine  (cytosol)
   Genes: g.241173.CDS.2536

53. Undecaprenyl diphosphate synthase (UDCPDPS), EC 2.5.1, 2.5.1.31, 2.5.1.
   Farnesyl diphosphate + 8 Isopentenyl diphosphate => 8 Diphosphate + Undecaprenyl diphosphate  (cytosol)
   Genes: g.241173.CDS.2836

54. URFGTT, EC 2.1.1.163, 2.1.1.201
   2-Octaprenyl-6-methoxy-1,4-benzoquinone + S-Adenosyl-L-methionine => 2-Octaprenyl-3-methyl-6-methoxy-1,4-benzoquinone + S-Adenosyl-L-homocysteine + H+  (cytosol)
   Genes: g.241173.CDS.2847